One subsystem of AGORA2 Salmonella enterica subsp enterica serovar Enteritidis str 648900 1 16, a genome-scale metabolic model of Salmonella enterica subsp enterica serovar Enteritidis str 648900 1 16, version 2.01: 5 reactions and 5 genes.

1. 6-phospho-3-hexuloisomerase, EC 5.3.1.27
   D-arabino-6-Phospho-hex-3-ulose ⇌ D-Fructose 6-phosphate  (cytosol)
   Genes: WP_001149563.1 or SEEE0116_RS42460

2. alpha,beta-Dihydroxyethyl-TPP:formaldehyde glycolaldehydetransferase
   alpha,beta-Dihydroxyethyl-ThDP + formaldehyde ⇌ glycerone + H+ + Thiamine diphosphate  (cytosol)
   Genes: WP_000006777.1

3. D-Xylulose-5-phosphate:formaldehyde glycolaldehydetransferase
   formaldehyde + D-xylulose 5-phosphate(2-) ⇌ glycerone + Glyceraldehyde 3-phosphate  (cytosol)
   Genes: WP_000006777.1

4. formaldehyde dehydrogenase, EC 1.1.1, 1.1.1.284
   hydroxymethylglutathione + NAD+ ⇌ S-formylglutathionate(1-) + H+ + NADH  (cytosol)
   Genes: SEEE0116_RS44205

5. S-(hydroxymethyl)glutathione:NADP+ oxidoreductase, EC 1.1.1.284
   S-(hydroxymethyl)glutathione(1-) + NADP+ ⇌ S-formylglutathionate(1-) + H+ + NADPH  (cytosol)
   Genes: WP_000646124.1 or SEEE0116_RS44205

Subsystem: Methane metabolism